KBase model GCF_000959245.1: Purine metabolism
Organism: Burkholderia ubonensis MSMB22
57 reactions and 59 genes.
The model file names no subsystems; reactions are grouped by the subsystem or pathway that their identifiers have in BiGG, VMH, KEGG or MetaCyc, so a group may be only a fragment of its pathway.

1. guanosine-3',5'-bis(diphosphate) 3'-diphosphohydrolase (rxn00242_c0), EC 3.1.7.2
   H2O + Guanosine 3',5'-bis(diphosphate) → PPi + GDP  (cytosol)
   Genes: BW23_RS18645

2. ATP:AMP phosphotransferase (rxn00097_c0), EC 2.7.4.3
   ATP + AMP + H+ ⇌ 2 ADP  (cytosol)
   Genes: BW23_RS26625

3. (S)(+)-Allantoin racemase (rxn02761_c0), EC 5.1.99.3
   Allantoin ⇌ (R)-Allantoin  (cytosol)
   Genes: BW23_RS30030

4. AMP phosphoribohydrolase (rxn00131_c0), EC 3.2.2.4
   H2O + AMP ⇌ ribose-5-phosphate + Adenine  (cytosol)
   Genes: BW23_RS06620

5. AMP:diphosphate phospho-D-ribosyltransferase (rxn00139_c0), EC 2.4.2.7, 2.4.2.8
   PRPP + Adenine → PPi + AMP + H+  (cytosol)
   Genes: BW23_RS25450

6. Adenosine:phosphate alpha-D-ribosyltransferase (rxn01138_c0), EC 2.4.2.1
   Phosphate + Adenosine ⇌ Adenine + Ribose 1-phosphate  (cytosol)
   Genes: BW23_RS14970 and BW23_RS00800 and BW23_RS09945

7. Deoxyadenosine:orthophosphate ribosyltransferase (rxn01859_c0), EC 2.4.2.1
   Phosphate + Deoxyadenosine ⇌ Adenine + deoxyribose-1-phosphate  (cytosol)
   Genes: BW23_RS14970 and BW23_RS00800 and BW23_RS09945

8. Deoxyguanosine:orthophosphate ribosyltransferase (rxn01446_c0), EC 2.4.2.1, 2.4.2.4
   Phosphate + Deoxyguanosine ⇌ Guanine + deoxyribose-1-phosphate  (cytosol)
   Genes: BW23_RS14970 and BW23_RS00800 and BW23_RS09945

9. guanosine:phosphate alpha-D-ribosyltransferase (rxn01548_c0), EC 2.4.2.1, 2.4.2.15
   Phosphate + Guanosine ⇌ Guanine + Ribose 1-phosphate  (cytosol)
   Genes: BW23_RS14970 and BW23_RS00800 and BW23_RS09945

10. GMP:diphosphate 5-phospho-alpha-D-ribosyltransferase (rxn00915_c0), EC 2.4.2.22, 2.4.2.7, 2.4.2.8
   PRPP + Guanine → PPi + H+ + GMP  (cytosol)
   Genes: BW23_RS20665

11. ATP:GMP phosphotransferase (rxn00239_c0), EC 2.7.4.8
   ATP + H+ + GMP ⇌ ADP + GDP  (cytosol)
   Genes: BW23_RS18655

12. Guanine aminohydrolase (rxn01225_c0), EC 3.5.4.3
   H2O + H+ + Guanine → NH3 + XAN  (cytosol)
   Genes: BW23_RS18530 and BW23_RS30070

13. hypoxanthine:NAD+ oxidoreductase (rxn01297_c0), EC 1.17.1.4
   H2O + NAD + HYXN ⇌ NADH + H+ + XAN  (cytosol)
   Genes: BW23_RS19465 or BW23_RS19470 or BW23_RS19470

14. xanthine:NAD+ oxidoreductase (rxn01522_c0), EC 1.1.1.204, 1.17.1.4
   H2O + NAD + XAN → NADH + H+ + Urate  (cytosol)
   Genes: BW23_RS19470 and BW23_RS19465

15. XMP:pyrophosphate phosphoribosyltransferase (rxn01544_c0), EC 2.4.2.22, 2.4.2.8
   PRPP + XAN → PPi + H+ + XMP  (cytosol)
   Genes: BW23_RS20665

16. IMP:NAD+ oxidoreductase (rxn00834_c0), EC 1.1.1.205
   H2O + NAD + IMP ⇌ NADH + H+ + XMP  (cytosol)
   Genes: BW23_RS13675 and BW23_RS29935

17. Xanthosine-5'-phosphate:L-glutamine amido-ligase (AMP-forming) (rxn00917_c0), EC 6.3.5.2
   H2O + ATP + L-Glutamine + XMP → PPi + AMP + L-Glutamate + 3 H+ + GMP  (cytosol)

18. Xanthosine:orthophosphate ribosyltransferase (rxn01649_c0), EC 2.4.2.-, 2.4.2.1
   Phosphate + Xanthosine ⇌ XAN + Ribose 1-phosphate  (cytosol)
   Genes: BW23_RS14970 and BW23_RS00800 and BW23_RS09945

19. inosine:phosphate alpha-D-ribosyltransferase (rxn01358_c0), EC 2.4.2.1, 2.4.2.15
   Phosphate + Inosine ⇌ HYXN + Ribose 1-phosphate  (cytosol)
   Genes: BW23_RS14970 and BW23_RS00800 and BW23_RS09945

20. IMP:diphosphate phospho-D-ribosyltransferase (rxn00836_c0), EC 2.4.2.8
   PRPP + HYXN → PPi + H+ + IMP  (cytosol)
   Genes: BW23_RS20665

21. IMP:L-aspartate ligase (GDP-forming) (rxn00838_c0), EC 6.3.4.4
   GTP + L-Aspartate + IMP → Phosphate + GDP + 2 H+ + Adenylosuccinate  (cytosol)
   Genes: BW23_RS30835 and BW23_RS14985

22. N6-(1,2-dicarboxyethyl)AMP AMP-lyase (fumarate-forming) (rxn00800_c0), EC 4.3.2.2
   Adenylosuccinate ⇌ AMP + Fumarate  (cytosol)
   Genes: BW23_RS20285

23. 1-(5'-Phosphoribosyl)-5-amino-4-(N-succinocarboxamide)-imidazole AMP-lyase (rxn03136_c0), EC 4.3.2.2
   SAICAR ⇌ H+ + Fumarate + AICAR  (cytosol)
   Genes: BW23_RS20285

24. 10-Formyltetrahydrofolate:5'-phosphoribosyl-5-amino-4-imidazolecarboxamide formyltransferase (rxn03137_c0), EC 2.1.2.3
   10-Formyltetrahydrofolate + AICAR ⇌ Tetrahydrofolate + FAICAR  (cytosol)
   Genes: BW23_RS20170

25. 10-Formyltetrahydrofolate:5'-phosphoribosylglycinamide formyltransferase (rxn03004_c0), EC 2.1.2.2
   10-Formyltetrahydrofolate + GAR ⇌ H+ + Tetrahydrofolate + N-Formyl-GAR  (cytosol)
   Genes: BW23_RS26820

26. 5'-Phosphoribosylformylglycinamide:L-glutamine amido-ligase (ADP-forming) (rxn03084_c0), EC 6.3.5.3
   H2O + ATP + L-Glutamine + N-Formyl-GAR → ADP + Phosphate + L-Glutamate + H+ + 5'-Phosphoribosylformylglycinamidine  (cytosol)
   Genes: BW23_RS30305

27. 2-(Formamido)-N1-(5-phosphoribosyl)acetamidine cyclo-ligase (ADP-forming) (rxn02937_c0), EC 6.3.3.1
   ATP + 5'-Phosphoribosylformylglycinamidine ⇌ ADP + Phosphate + H+ + AIR  (cytosol)
   Genes: BW23_RS19845

28. IMP 1,2-hydrolase (decyclizing) (rxn00832_c0), EC 2.1.2.3, 3.5.4.10
   H2O + IMP ⇌ FAICAR  (cytosol)
   Genes: BW23_RS20170

29. Deoxyinosine:orthophosphate ribosyltransferase (rxn01985_c0), EC 2.4.2.1, 2.4.2.4
   Phosphate + Deoxyinosine ⇌ HYXN + deoxyribose-1-phosphate  (cytosol)
   Genes: BW23_RS14970 and BW23_RS00800 and BW23_RS09945

30. 1-(5-Phospho-D-ribosyl)-5-amino-4-imidazolecarboxylate carboxy-lyase (rxn02938_c0), EC 4.1.1.21
   H+ + 5'-Phosphoribosyl-4-carboxy-5-aminoimidazole → CO2 + AIR  (cytosol)
   Genes: (BW23_RS26285 and BW23_RS26290) or BW23_RS26290 or BW23_RS26285

31. Allantoate amidinohydrolase (rxn01746_c0), EC 3.5.3.4
   H2O + Allantoate ⇌ Urea + Ureidoglycolate  (cytosol)
   Genes: BW23_RS20380 and BW23_RS30045

32. Urea amidohydrolase (rxn00101_c0), EC 3.5.1.5
   H2O + 2 H+ + Urea → CO2 + 2 NH3  (cytosol)
   Genes: (BW23_RS19070 and BW23_RS19075 and BW23_RS19065) or (BW23_RS19090 and BW23_RS19080 and BW23_RS19085 and BW23_RS19060)

33. (S)-ureidoglycolate amidohydrolase (decarboxylating) (rxn00327_c0), EC 3.5.1.116, 3.5.3.19
   H2O + 2 H+ + Ureidoglycolate → CO2 + 2 NH3 + Glyoxalate  (cytosol)
   Genes: BW23_RS20375 and BW23_RS30050

34. rxn04457 (rxn04457_c0)
   5-Hydroxy-2-oxo-4-ureido-2,5-dihydro-1H-imidazole-5-carboxylate → CO2 + (R)-Allantoin  (cytosol)

35. ATP:deoxyguanosine 5'-phosphotransferase (rxn01444_c0), EC 2.7.1.113
   ATP + Deoxyguanosine ⇌ ADP + H+ + dGMP  (cytosol)
   Genes: BW23_RS19870

36. ATP:(d)GMP phosphotransferase (rxn01509_c0), EC 2.7.4.12, 2.7.4.8
   ATP + H+ + dGMP ⇌ ADP + dGDP  (cytosol)
   Genes: BW23_RS18655

37. ATP:dGDP phosphotransferase (rxn01353_c0), EC 2.7.4.6
   ATP + dGDP ⇌ ADP + dGTP  (cytosol)
   Genes: BW23_RS30765

38. 5-phosphoribosylamine:diphosphate phospho-alpha-D-ribosyltransferase (glutamate-amidating) (rxn00790_c0), EC 2.4.2.14
   H2O + L-Glutamine + PRPP → PPi + L-Glutamate + H+ + 5-Phosphoribosylamine  (cytosol)
   Genes: BW23_RS07070

39. 5-Phospho-D-ribosylamine:glycine ligase (ADP-forming) (rxn02895_c0), EC 6.3.4.13
   ATP + Glycine + 5-Phosphoribosylamine → ADP + Phosphate + H+ + GAR  (cytosol)
   Genes: BW23_RS27750

40. ATP:GDP phosphotransferase (rxn00237_c0), EC 2.7.4.6
   ATP + GDP ⇌ ADP + GTP  (cytosol)
   Genes: BW23_RS30765

41. P1,P4-bis(5'-adenosyl)-tetraphosphate nucleotidebisphosphohydrolase (rxn00095_c0), EC 3.6.1.41
   H2O + AppppA → 2 ADP  (cytosol)
   Genes: BW23_RS19300

42. 1-(5-Phosphoribosyl)-5-amino-4-carboxyimidazole:L-aspartate ligase (ADP-forming) (rxn03147_c0), EC 6.3.2.6
   ATP + L-Aspartate + 5'-Phosphoribosyl-4-carboxy-5-aminoimidazole → ADP + Phosphate + H+ + SAICAR  (cytosol)
   Genes: BW23_RS26280

43. ATP:IDP phosphotransferase (rxn00515_c0), EC 2.7.4.6
   ATP + IDP ⇌ ADP + ITP  (cytosol)
   Genes: BW23_RS30765

44. ADPribose ribophosphohydrolase (rxn00775_c0), EC 3.6.1.-, 3.6.1.13, 3.6.1.21
   H2O + ADPribose → AMP + 2 H+ + ribose-5-phosphate  (cytosol)
   Genes: BW23_RS28060 and BW23_RS00210 and BW23_RS15835

45. ATP:deoxyadenosine 5'-phosphotransferase (rxn01508_c0), EC 2.7.1.76
   ATP + Deoxyadenosine ⇌ ADP + H+ + dAMP  (cytosol)
   Genes: BW23_RS19870

46. ATP:dAMP phosphotransferase (rxn01127_c0), EC 2.7.4.11, 2.7.4.3
   ATP + H+ + dAMP ⇌ ADP + dADP  (cytosol)
   Genes: BW23_RS26625

47. ATP:dADP phosphotransferase (rxn00839_c0), EC 2.7.4.6
   ATP + dADP ⇌ ADP + dATP  (cytosol)
   Genes: BW23_RS30765

48. 2'-Deoxyadenosine 5'-diphosphate:oxidized-thioredoxin 2'-oxidoreductase (rxn05231_c0), EC 1.17.4.1
   ADP + trdrd → H2O + dADP + trdox  (cytosol)
   Genes: BW23_RS20635 or BW23_RS20640

49. ATP:sulfate adenylyltransferase (rxn00379_c0), EC 2.7.7.4
   ATP + Sulfate ⇌ PPi + APS  (cytosol)
   Genes: BW23_RS26985 or BW23_RS26990

50. ATP:GTP 3'-diphosphotransferase (rxn00303_c0), EC 2.7.6.5
   ATP + GTP ⇌ AMP + 2 H+ + Guanosine 5'-triphosphate,3'-diphosphate  (cytosol)
   Genes: BW23_RS16345 or BW23_RS18645

51. ATP diphosphate-lyase (cyclizing; 3',5'-cyclic-AMP-forming) (rxn00065_c0), EC 4.6.1.1
   ATP → PPi + H+ + cAMP  (cytosol)
   Genes: (BW23_RS06730 and BW23_RS14955 and BW23_RS05785 and BW23_RS23080 and BW23_RS21035 and BW23_RS06720) or (BW23_RS06730 and BW23_RS14955 and BW23_RS05785 and BW23_RS23080 and BW23_RS21035 and BW23_RS06720)

52. 2',3'-Cyclic AMP 3'-nucleotidohydrolase (rxn02521_c0), EC 3.1.4.16
   H2O + 2',3'-Cyclic AMP → H+ + 3'-AMP  (cytosol)
   Genes: BW23_RS24865

53. 2',3'-Cyclic GMP 3'-nucleotidohydrolase (rxn03483_c0), EC 3.1.4.16
   H2O + 2',3'-Cyclic GMP → H+ + Gp  (cytosol)
   Genes: BW23_RS24865

54. 2'-Deoxyguanosine 5'-diphosphate:oxidized-thioredoxin 2'-oxidoreductase (rxn05233_c0), EC 1.17.4.1
   GDP + trdrd → H2O + dGDP + trdox  (cytosol)
   Genes: BW23_RS20635 or BW23_RS20640

55. ATP:carbamate phosphotransferase (rxn00114_c0), EC 2.7.2.2
   ATP + CO2 + NH3 ⇌ ADP + 2 H+ + Carbamoylphosphate  (cytosol)
   Genes: BW23_RS01230

56. Deoxyadenosine aminohydrolase (rxn01858_c0), EC 3.5.4.4
   H2O + H+ + Deoxyadenosine → NH3 + Deoxyinosine  (cytosol)
   Genes: BW23_RS18525

57. Adenosine aminohydrolase (rxn01137_c0), EC 3.5.4.4
   H2O + H+ + Adenosine → NH3 + Inosine  (cytosol)
   Genes: BW23_RS18525